# Glycolysis / Gluconeogenesis - Mycoplasma capricolum subsp. capripneumoniae 9231-Abomsa
KEGG pathway mcac00010
Organism: Mycoplasma capricolum subsp. capripneumoniae 9231-Abomsa (Prokaryotes > Bacteria > Mycoplasmatota > Mycoplasma)
Genes are placed on KEGG's reference pathway by orthology. The organism may not use every step.
Class: Metabolism > Carbohydrate metabolism

Glycolysis is the process of converting glucose into pyruvate and generating small amounts of ATP (energy) and NADH (reducing power). It is a central pathway that produces important precursor metabolites: six-carbon compounds of glucose-6P and fructose-6P and three-carbon compounds of glycerone-P, glyceraldehyde-3P, glycerate-3P, phosphoenolpyruvate, and pyruvate. Acetyl-CoA, another important precursor metabolite, is produced by oxidative decarboxylation of pyruvate. When the enzyme genes of this pathway are examined in completely sequenced genomes, the reaction steps of three-carbon compounds from glycerone-P to pyruvate form a conserved core module, which is found in almost all organisms and which sometimes contains operon structures in bacterial genomes. Gluconeogenesis is a synthesis pathway of glucose from noncarbohydrate precursors. It is essentially a reversal of glycolysis with minor variations of alternative paths.

## Pyruvate oxidation, pyruvate => acetyl-CoA (module M00307, complete in this genome)
(1) Pyruvate + Thiamin diphosphate => 2-(alpha-Hydroxyethyl)thiamine diphosphate. Pyruvate + Thiamin diphosphate <=> 2-(alpha-Hydroxyethyl)thiamine diphosphate + CO2 (R00014, EC 1.2.4.1). Catalysed by pyruvate dehydrogenase E1 component subunit alpha: pdhA (MCCP01_0281); pyruvate dehydrogenase E1 component subunit beta: pdhB (MCCP01_0282).
(2) 2-(alpha-Hydroxyethyl)thiamine diphosphate + Enzyme N6-(lipoyl)lysine <=> [Dihydrolipoyllysine-residue acetyltransferase] S-acetyldihydrolipoyllysine + Thiamin diphosphate (R03270, EC 1.2.4.1). Catalysed by pyruvate dehydrogenase E1 component subunit alpha: pdhA; pyruvate dehydrogenase E1 component subunit beta: pdhB.
(3) [Dihydrolipoyllysine-residue acetyltransferase] S-acetyldihydrolipoyllysine <=> Acetyl-CoA + Enzyme N6-(dihydrolipoyl)lysine. Acetyl-CoA + Enzyme N6-(dihydrolipoyl)lysine <=> CoA + [Dihydrolipoyllysine-residue acetyltransferase] S-acetyldihydrolipoyllysine (R02569, EC 2.3.1.12). Catalysed by pyruvate dehydrogenase E2 component (dihydrolipoyllysine-residue acetyltransferase): pdhC (MCCP01_0283).
  Alternative to steps 1-3: Pyruvate => Acetyl-CoA. Pyruvate + CoA + NAD+ <=> Acetyl-CoA + CO2 + NADH + H+ (R00209, EC 1.2.1.104). Catalysed by pyruvate dehydrogenase E1 component subunit alpha: pdhA; pyruvate dehydrogenase E1 component subunit beta: pdhB; dihydrolipoyl dehydrogenase: dldh (MCCP01_0284), pdhD (MCCP01_0510); pyruvate dehydrogenase E2 component (dihydrolipoyllysine-residue acetyltransferase): pdhC.
(4) Enzyme N6-(dihydrolipoyl)lysine <=> Enzyme N6-(lipoyl)lysine. Enzyme N6-(dihydrolipoyl)lysine + NAD+ <=> Enzyme N6-(lipoyl)lysine + NADH + H+ (R07618, EC 1.8.1.4). Catalysed by dihydrolipoyl dehydrogenase: dldh, pdhD.

## Glycolysis (Embden-Meyerhof pathway), glucose => pyruvate (module M00001, partly present)
(1) alpha-D-Glucose => alpha-D-Glucose 6-phosphate. Reaction R01786 or R02189 or R09085. No gene is listed for this step.
(2) alpha-D-Glucose 6-phosphate <=> D-Fructose 6-phosphate (R13199, EC 5.3.1.9). Catalysed by glucose-6-phosphate isomerase: pgi (MCCP01_0548).
(3) D-Fructose 6-phosphate => D-Fructose 1,6-bisphosphate. ATP + D-Fructose 6-phosphate <=> ADP + D-Fructose 1,6-bisphosphate (R00756, EC 2.7.1.11). Catalysed by 6-phosphofructokinase 1: pfkA (MCCP01_0275).
(4) D-Fructose 1,6-bisphosphate <=> Glycerone phosphate + D-Glyceraldehyde 3-phosphate (R01068, EC 4.1.2.13). Catalysed by fructose-bisphosphate aldolase, class II: fba (MCCP01_0163).
(5) Glycerone phosphate <=> D-Glyceraldehyde 3-phosphate. D-Glyceraldehyde 3-phosphate <=> Glycerone phosphate (R01015, EC 5.3.1.1). Catalysed by triosephosphate isomerase (TIM): tpiA (MCCP01_0847).
(6) D-Glyceraldehyde 3-phosphate <=> 3-Phospho-D-glyceroyl phosphate. D-Glyceraldehyde 3-phosphate + Orthophosphate + NAD+ <=> 3-Phospho-D-glyceroyl phosphate + NADH + H+ (R01061, EC 1.2.1.12). Catalysed by glyceraldehyde 3-phosphate dehydrogenase (phosphorylating): gapA (MCCP01_0728).
(7) 3-Phospho-D-glyceroyl phosphate <=> 3-Phospho-D-glycerate. ATP + 3-Phospho-D-glycerate <=> ADP + 3-Phospho-D-glyceroyl phosphate (R01512, EC 2.7.2.3). Catalysed by phosphoglycerate kinase: pgk (MCCP01_0727).
(8) 3-Phospho-D-glycerate <=> 2-Phospho-D-glycerate. 2-Phospho-D-glycerate <=> 3-Phospho-D-glycerate (R01518, EC 5.4.2.12). Catalysed by 2,3-bisphosphoglycerate-independent phosphoglycerate mutase: pgm (MCCP01_0850).
(9) 2-Phospho-D-glycerate <=> Phosphoenolpyruvate. 2-Phospho-D-glycerate <=> Phosphoenolpyruvate + H2O (R00658, EC 4.2.1.11). Catalysed by enolase 1/2/3: eno (MCCP01_0268).
(10) Phosphoenolpyruvate => Pyruvate. Reaction R00200. No gene is listed for this step.

## Further reactions
  alpha-D-Glucose 6-phosphate <=> beta-D-Glucose 6-phosphate (R02739, EC 5.3.1.9). Catalysed by glucose-6-phosphate isomerase: pgi.
  alpha-D-Glucose 6-phosphate <=> beta-D-Fructose 6-phosphate (R02740, EC 5.3.1.9). Catalysed by glucose-6-phosphate isomerase: pgi.
  D-Glyceraldehyde 3-phosphate => 3-Phospho-D-glycerate. D-Glyceraldehyde 3-phosphate + NADP+ + H2O <=> 3-Phospho-D-glycerate + NADPH + H+ (R01058, EC 1.2.1.9). Catalysed by glyceraldehyde-3-phosphate dehydrogenase (NADP+): gapN (MCCP01_0544).
  (S)-Lactate <=> Pyruvate. (S)-Lactate + NAD+ <=> Pyruvate + NADH + H+ (R00703, EC 1.1.1.27). Catalysed by L-lactate dehydrogenase: ldh (MCCP01_0524).
  D-Glucose 1-phosphate <=> alpha-D-Glucose 6-phosphate (R00959, EC 5.4.2.2). Catalysed by phosphoglucomutase: pgcA (MCCP01_0854).
  D-Glucose => alpha-D-Glucose 6-phosphate. Protein N(pi)-phospho-L-histidine + D-Glucose <=> Protein histidine + alpha-D-Glucose 6-phosphate (R02738, EC 2.7.1.199). Catalysed by sugar PTS system EIIA component: crr (MCCP01_0291); glucose PTS system EIICB or EIICBA component: ptsG (MCCP01_0117), MCCP01_0964.
  Salicin => Salicin 6-phosphate. Protein N(pi)-phospho-L-histidine + Salicin <=> Protein histidine + Salicin 6-phosphate (R04394, EC 2.7.1.-). Catalysed by sugar PTS system EIIA component: crr.
  Arbutin => Arbutin 6-phosphate. Protein N(pi)-phospho-L-histidine + Arbutin <=> Protein histidine + Arbutin 6-phosphate (R05132, EC 2.7.1.-). Catalysed by sugar PTS system EIIA component: crr.

## Modules complete in this genome
  Pyruvate oxidation, pyruvate => acetyl-CoA (M00307)
